Organism: Saccharomyces cerevisiae
Category: Metabolic

Description
The biosynthesis of cardiolipin (CL) begins in the endoplasmic reticulum. Glycerone phosphate interacts with an NADPH resulting in the release of NADP and glycerol 3-phosphate. Glycerol 3-phosphate reacts with glycerol-3-phosphate O-acyltransferase resulting in the release of 1-acyl-sn-glycerol 3-phosphate (lysophosphatidic acid or LysoPA). The resulting compound reacts with an acyl-CoA via lysophosphatidate acyltransferase, resulting in the release of a phosphatidic acid (PA or 1,2-diacyl-sn-glycerol 3-phosphate). Phosphatidic acid is transported to the mitochondrial outer membrane. Once in, it gets transported into the mitochondrial inner membrane. The phosphatidic acid reacts with cytidine triphosphate through a phosphatidate cytidyltransferase resulting in the release of a CDP-diacylglycerol (CDP-DG). The resulting compound reacts with a glycerol 3-phosphate through a CDP-diacylglycerol-glycerol-3-phosphate 3-phosphatidyltransferase resulting in the release of cytidine monophosphate and phosphatidylglycerophosphate (PGP). PGP reacts with phosphatidylglycerophosphatase GEP4 resulting in the release of phosphatidylglycerol (PG). PG reacts with a CDP-DG through a cardiolipin synthase resulting in the release of CL and cytidine monophosphate. Cardiolipin remodelling begins with the removal of an acyl chain to form 1-monolysocardiolipin (1-MLCL) via the lipase Cld1p. This is followed by the enzyme Taz1p transferring an acyl chain from a phospholipid (e.g. phosphatidylcholine) to reform cardiolipin.

Proteins
Glycerol-3-phosphate O-acyltransferase 2 (GPT2, P36148); Glycerol-3-phosphate O-acyltransferase 1 (SCT1, P32784); acyl-CoA:lyso-phospholipid acyltransferase (ALE1, Q08548); Probable 1-acyl-sn-glycerol-3-phosphate acyltransferase (SLC1, P33333); Lipase 4 (TGL4, P36165); Lysophosphatidic acid:oleoyl-CoA acyltransferase 1 (LOA1, Q06508); Lipase 5 (TGL5, Q12043); CDP-diacylglycerol--glycerol-3-phosphate 3-phosphatidyltransferase (PGS1, P25578); Phosphatidate cytidylyltransferase, mitochondrial (TAM41, P53230); Phosphatidylglycerophosphatase GEP4, mitochondrial (GEP4, P38812); Protein UPS1, mitochondrial (UPS1, Q05776); Mitochondrial distribution and morphology protein 34 (MDM34, P53083); Phosphatidate cytidylyltransferase (CDS1, P38221); Mitochondrial distribution and morphology protein 35 (MDM35, O60200); Maintenance of mitochondrial morphology protein 1 (MMM1, P41800); Mitochondrial distribution and morphology protein 10 (MDM10, P18409); Mitochondrial distribution and morphology protein 12 (MDM12, Q92328); Cardiolipin synthase (CMP-forming) (CRD1, Q07560); lipase Cldp1 (CENPK1137D_3078, N1P9W4); transacylase Taz1p (CENPK1137D_1833, N1NWI7)

Metabolites
(2E)-Hexadecenoyl-CoA; 1-MLCL(0:0/10:0/10:0/14:0); 1-palmitoylglycerol 3-phosphate; 2-MLCL(10:0/10:0/14:0/0:0); CDP-DG(10:0/10:0); CDP-DG(14:0/28:1(11Z)); CL(10:0/10:0/14:0/28:1(11Z)); Coenzyme A; Cytidine monophosphate; Cytidine triphosphate; Glycerol 3-phosphate; Glycerone phosphate; Hydrogen Ion; NADP; NADPH; PA(10:0/10:0); PG(10:0/10:0); PGP(10:0/10:0); Palmityl-CoA; Phosphate; Pyrophosphate; Water

Reactions
1. Hydrogen Ion + Glycerone phosphate + NADPH => NADP + Glycerol 3-phosphate
2. (2E)-Hexadecenoyl-CoA + Glycerol 3-phosphate => Coenzyme A + 1-palmitoylglycerol 3-phosphate; catalyst: Glycerol-3-phosphate O-acyltransferase (GPT2, SCT1)
3. Palmityl-CoA + 1-palmitoylglycerol 3-phosphate => Coenzyme A + PA(10:0/10:0); catalyst: oleoyl-CoA: lysophosphatidate acyltransferase (LOA1, ALE1, TGL4, SLC1, TGL5)
4. Transport: PA(10:0/10:0) [Mitochondrial Outer Membrane] => PA(10:0/10:0) [Inner Membrane]; transporter: Ups1/Mdm35p heterodimer (UPS1, MDM35)
5. Transport: PA(10:0/10:0) [Endoplasmic Reticulum] => PA(10:0/10:0) [Mitochondrial Outer Membrane]; transporter: ERMES COMPLEX (MMM1, MDM12, MDM10, MDM34)
6. Cytidine triphosphate + Hydrogen Ion + PA(10:0/10:0) => CDP-DG(10:0/10:0) + Pyrophosphate; catalyst: Phosphatidate cytidylyltransferase (CDS1, TAM41); EC 2.7.7.41
7. CDP-DG(10:0/10:0) + Glycerol 3-phosphate => Cytidine monophosphate + PGP(10:0/10:0) + Hydrogen Ion; catalyst: CDP-diacylglycerol--glycerol-3-phosphate 3-phosphatidyltransferase (PGS1); EC 2.7.8.5
8. PGP(10:0/10:0) + Water => PG(10:0/10:0) + Phosphate; catalyst: Phosphatidylglycerophosphatase GEP4, mitochondrial (GEP4); EC 3.1.3.27
9. PG(10:0/10:0) + CDP-DG(14:0/28:1(11Z)) => Cytidine monophosphate + Hydrogen Ion + CL(10:0/10:0/14:0/28:1(11Z)); catalyst: Cardiolipin synthase (CMP-forming) (CRD1); EC 2.7.8.41
10. CL(10:0/10:0/14:0/28:1(11Z)) => CL(10:0/10:0/14:0/28:1(11Z)) (the change is not specified)
11. CL(10:0/10:0/14:0/28:1(11Z)) => 1-MLCL(0:0/10:0/10:0/14:0); catalyst: lipase Cldp1 (CENPK1137D_3078)
12. 1-MLCL(0:0/10:0/10:0/14:0) => 2-MLCL(10:0/10:0/14:0/0:0)
13. 2-MLCL(10:0/10:0/14:0/0:0) => 2-MLCL(10:0/10:0/14:0/0:0) (the change is not specified)
14. 2-MLCL(10:0/10:0/14:0/0:0) => CL(10:0/10:0/14:0/28:1(11Z)); catalyst: transacylase Taz1p (CENPK1137D_1833)

Pathway: Cardiolipin Biosynthesis CL(10:0/10:0/14:0/28:1(11Z)) (SMP0002714, PW003512)